smoment_iCW773 (sulheim/metabolite-release): Reactions with no subsystem (part 1 of 4)
Organism: Corynebacterium glutamicum ATCC 13032
629 reactions and 340 genes.

- Adenosine + H2O + 0.000915364 Pseudo-metabolite representing the preotein pool => Adenine + D-Ribose in the cytosol. adenosine hydrolase (EC 3.2.2.8), encoded by Cgl0102.
- ATP + D-Ribose + 0.00102307 Pseudo-metabolite representing the preotein pool => ADP + H+ + alpha-D-Ribose 5-phosphate in the cytosol. ribokinase (EC 2.7.1.15), encoded by rbsK1.
- H+ + alpha-D-Ribose 5-phosphate + UTP => Diphosphate + udpara in the cytosol. UDPARA, no gene assigned.
- 6.6402 udpara + 0.71115 UDPgalactose => arabino + 7.3514 UDP in the cytosol. ARABINOGALACTAN_Ass, no gene assigned.
- 0.098705 arabino + 47.7 ATP + 0.01039 DNA + 47.7 H2O + 0.062224 ions + 0.10598 mycoli + 0.098705 peptid + 0.029092 phosph + 0.54028 protein + 0.05195 RNA c + 0.002679 soluble-pool => 47.7 ADP + Biomass: total + 47.7 H+ + 47.7 Phosphate in the cytosol. cgl biomass objective function (ATCC13032), no gene assigned.
- Glyceraldehyde 3-phosphate + L-Glutamine + alpha-D-Ribose 5-phosphate + 11.0701 Pseudo-metabolite representing the preotein pool => L-Glutamate + 3 H2O + H+ + Phosphate + Pyridoxal 5'-phosphate in the cytosol. pyridoxal 5'-phosphate synthase (EC 4.3.3.6), encoded by Cgl0788 and pdxT.
- N2-Acetyl-L-ornithine + L-Glutamate => N-Acetyl-L-glutamate + Ornithine in the cytosol. glutamate N-acetyltransferase (EC 2.3.1.35), encoded by argJ.
- N-Acetyl-L-glutamate + Ornithine => N2-Acetyl-L-ornithine + L-Glutamate in the cytosol. GLUNATF_reverse, encoded by argJ.
- ATP + L-Glutamate + Ammonium + 0.000116401 Pseudo-metabolite representing the preotein pool => ADP + L-Glutamine + H+ + Phosphate in the cytosol. glutamine synthetase (EC 6.3.1.2), encoded by glnA.
- 1.3527 L-Alanine + 0.38519 L-Arginine + 0.39281 L-Asparagine + 0.39281 L-Aspartate + 40.0656 ATP + 0.089437 L-Cysteine + 0.69314 L-Glutamine + 1.1139 L-Glutamate + 0.71651 Glycine + 30.7601 H2O + 0.13619 L-Histidine + 0.38316 L-Isoleucine + 0.71347 L-Leucine + 0.37909 L-Lysine + 0.15347 L-Methionine + 0.26018 L-Phenylalanine + 0.32319 L-Proline + 0.498 L-Serine + 0.5539 L-Threonine + 0.055899 L-Tryptophan + 0.15753 L-Tyrosine + 0.55492 L-Valine => 40.0656 ADP + 40.0656 H+ + 40.0656 Phosphate + protein in the cytosol. PROTEIN, no gene assigned.
- L-Glutamate + 3-(Imidazol-4-yl)-2-oxopropyl phosphate + 0.00355259 Pseudo-metabolite representing the preotein pool => 2-Oxoglutarate + L-Histidinol phosphate in the cytosol. histidinol-phosphate transaminase (EC 2.6.1.9), encoded by hisC.
- 2-Oxoglutarate + tau => 2-sulfoacetaldehyde + L-Glutamate in the cytosol. taurine aminotransferase (EC 2.6.1.55), encoded by Cgl2441.
- 2-sulfoacetaldehyde + L-Glutamate => 2-Oxoglutarate + tau in the cytosol. TRATF_reverse_num1, encoded by Cgl2441.
- 2-Oxoglutarate + L-Alanine + 0.00024581 Pseudo-metabolite representing the preotein pool => L-Glutamate + Pyruvate in the cytosol. ALATA_L_reverse, encoded by Cgl2844.
- ATP + L-Glutamate + tRNA (Glu) + 0.0192827 Pseudo-metabolite representing the preotein pool => AMP + L-Glutamyl-tRNA(Glu) + Diphosphate in the cytosol. glutamyl-tRNA synthetase (EC 6.1.1.17), encoded by gluQRS and Cgl1293.
- L-Glutamate + Phenylpyruvate + 0.00355259 Pseudo-metabolite representing the preotein pool => 2-Oxoglutarate + L-Phenylalanine in the cytosol. phenylalanine transaminase (EC 2.6.1.9), encoded by hisC.
- 2-Oxoglutarate + O-Phospho-4-hydroxy-L-threonine + 0.0103839 Pseudo-metabolite representing the preotein pool => L-Glutamate + 2-Oxo-3-hydroxy-4-phosphobutanoate in the cytosol. OHPBAT_reverse, encoded by serC.
- 3-(4-Hydroxyphenyl)pyruvate + L-Glutamate + 0.00355259 Pseudo-metabolite representing the preotein pool => 2-Oxoglutarate + L-Tyrosine in the cytosol. tyrosine transaminase (EC 2.6.1.9), encoded by hisC.
- 2-Oxoglutarate + L-Phenylalanine + 0.00355259 Pseudo-metabolite representing the preotein pool => L-Glutamate + Phenylpyruvate in the cytosol. PHETA1_reverse_num1, encoded by hisC.
- L-Glutamate + Oxaloacetate + 0.000162759 Pseudo-metabolite representing the preotein pool => 2-Oxoglutarate + L-Aspartate in the cytosol. ASPTA_reverse, encoded by CGL_RS01280.
- 2-Oxoglutarate + L-Tyrosine + 0.00355259 Pseudo-metabolite representing the preotein pool => 3-(4-Hydroxyphenyl)pyruvate + L-Glutamate in the cytosol. TYRTA_reverse_num1, encoded by hisC.
- 3-(4-Hydroxyphenyl)pyruvate + L-Glutamate + 0.00778124 Pseudo-metabolite representing the preotein pool => 2-Oxoglutarate + L-Tyrosine in the cytosol. tyrosine transaminase (EC 2.6.1.9), encoded by CGL_RS10425.
- 2-Oxoglutarate + L-Isoleucine + 0.000615833 Pseudo-metabolite representing the preotein pool => (S)-3-Methyl-2-oxopentanoate + L-Glutamate in the cytosol. ILETA_reverse, encoded by Cgl2204.
- N-Acetyl-L-glutamate 5-semialdehyde + L-Glutamate + 0.0193182 Pseudo-metabolite representing the preotein pool => N2-Acetyl-L-ornithine + 2-Oxoglutarate in the cytosol. ACOTA_reverse, encoded by CGL_RS06980.
- 2-Oxoglutarate + L-Leucine + 0.000615833 Pseudo-metabolite representing the preotein pool => 4-Methyl-2-oxopentanoate + L-Glutamate in the cytosol. LEUTAi_reverse, encoded by Cgl2204.
- L-Glutamate + 2.10583e-06 Pseudo-metabolite representing the preotein pool => D-Glutamate in the cytosol. GLUR_reverse, encoded by Cgl2509.
- L-Glutamate + 3 H2O + H+ + Phosphate + Pyridoxal 5'-phosphate + 11.0701 Pseudo-metabolite representing the preotein pool => Glyceraldehyde 3-phosphate + L-Glutamine + alpha-D-Ribose 5-phosphate in the cytosol. PY5PSH_reverse, encoded by Cgl0788 and pdxT.
- Glyceraldehyde 3-phosphate + NAD+ + Phosphate + 0.00168962 Pseudo-metabolite representing the preotein pool => 3-Phospho-D-glyceroyl phosphate + H+ + NADH in the cytosol. glyceraldehyde-3-phosphate dehydrogenase (EC 1.2.1.12), encoded by Cgl0937.
- 3-Phospho-D-glyceroyl phosphate + H+ + NADH + 0.00168962 Pseudo-metabolite representing the preotein pool => Glyceraldehyde 3-phosphate + NAD+ + Phosphate in the cytosol. GAPD_reverse_num1, encoded by Cgl0937.
- Dihydroxyacetone phosphate + Glyceraldehyde 3-phosphate + 0.00137026 Pseudo-metabolite representing the preotein pool => D-Fructose 1,6-bisphosphate in the cytosol. FBA_reverse, encoded by fbaA.
- Glyceraldehyde 3-phosphate + 1.36332e-06 Pseudo-metabolite representing the preotein pool => Dihydroxyacetone phosphate in the cytosol. TPI_reverse, encoded by tpiA.
- Dihydroxyacetone phosphate + H+ + NADPH => Glycerol 3-phosphate + NADP+ in the cytosol. G3PD2_reverse, encoded by CGL_RS06570.
- CDPdiacylglycerol + Glycerol 3-phosphate => apg + CMP in the cytosol. APG, no gene assigned.
- apg => Cardiolipin + Glycerol + Phosphate in the cytosol. CLPN, no gene assigned.
- 1.0585 apg + 0.0065396 Cardiolipin + 0.03083 phosphatidate + 0.060725 pim + 0.039238 pit => phosph in the cytosol. PHOSPHOLIPID_Ass, no gene assigned.
- Glycerol + NAD+ + 3.53604e-05 Pseudo-metabolite representing the preotein pool => D-Glyceraldehyde + H+ + NADH in the cytosol. ALCD19_reverse_num1, encoded by fudC.
- D-Glyceraldehyde + H+ + NADH + 3.53604e-05 Pseudo-metabolite representing the preotein pool => Glycerol + NAD+ in the cytosol. alcohol dehydrogenase (glycerol) (EC 1.1.1.1), encoded by fudC.
- Glycerol + NAD+ => D-Glyceraldehyde + H+ + NADH in the cytosol. ALCD19_reverse_num2, encoded by cg1423.
- D-Glyceraldehyde + H+ + NADH => Glycerol + NAD+ in the cytosol. alcohol dehydrogenase (glycerol) (EC 1.1.1.1), encoded by cg1423.
- Glycerol + NAD+ + 1.14536e-05 Pseudo-metabolite representing the preotein pool => D-Glyceraldehyde + H+ + NADH in the cytosol. ALCD19_reverse_num3, encoded by Cgl2469.
- D-Glyceraldehyde + H+ + NADH + 1.14536e-05 Pseudo-metabolite representing the preotein pool => Glycerol + NAD+ in the cytosol. alcohol dehydrogenase (glycerol) (EC 1.1.1.1), encoded by Cgl2469.
- apg + CMP => CDPdiacylglycerol + Glycerol 3-phosphate in the cytosol. APG_reverse, no gene assigned.
- CDPdiacylglycerol => pit in the cytosol. PIT, no gene assigned.
- pit => pim in the cytosol. PIM, no gene assigned.
- CDPdiacylglycerol + Diphosphate => CTP + phosphatidate in the cytosol. CDPDAG_reverse, no gene assigned.
- CTP + phosphatidate => CDPdiacylglycerol + Diphosphate in the cytosol. CDPDAG, no gene assigned.
- 1.9309 ATP + 0.6972 CTP + 1.0161 GTP + 0.7062 UTP => 1.243 ADP + 1.8644 H2O + 1.243 H+ + 3.1074 Diphosphate + RNA c in the cytosol. RNA, no gene assigned.
- ADP + CTP + 8.43914e-05 Pseudo-metabolite representing the preotein pool => ATP + CDP in the cytosol. NDPK3_reverse, encoded by ndk.
- ADP + CDP + 7.34975e-05 Pseudo-metabolite representing the preotein pool => ATP + CMP in the cytosol. CYTK1_reverse, encoded by Cgl1427.
- Dodecanoyl-ACP (n-C12:0ACP) + Glycerol 3-phosphate + 0.485123 Pseudo-metabolite representing the preotein pool => 1-dodecanoyl-sn-glycerol 3-phosphate + acyl carrier protein in the cytosol. glycerol-3-phosphate acyltransferase (C12:0) (EC 2.3.1.15), encoded by CGL_RS06955.
- acyl carrier protein + ATP + tetradecanoate (n-C14:0) + 5.53784e-07 Pseudo-metabolite representing the preotein pool => AMP + Myristoyl-ACP (n-C14:0ACP) + Diphosphate in the cytosol. acyl-[acyl-carrier-protein] synthetase (n-C14:0), encoded by acpS.
- H+ + Malonyl-[acyl-carrier protein] + Myristoyl-ACP (n-C14:0ACP) + 5.53784e-07 Pseudo-metabolite representing the preotein pool => 3-Oxohexadecanoyl-[acyl-carrier protein] + acyl carrier protein + CO2 in the cytosol. 3-oxoacyl-[acyl-carrier-protein] synthase (n-C16:0), encoded by acpS.
- acyl carrier protein + ATP + tetradecenoate (n-C14:1) + 5.53784e-07 Pseudo-metabolite representing the preotein pool => AMP + Diphosphate + cis-tetradec-7-enoyl-[acyl-carrier protein] (n-C14:1) in the cytosol. acyl-[acyl-carrier-protein] synthetase  (n-C14:1), encoded by acpS.
- H+ + Malonyl-[acyl-carrier protein] + cis-tetradec-7-enoyl-[acyl-carrier protein] (n-C14:1) + 5.53784e-07 Pseudo-metabolite representing the preotein pool => 3-oxo-cis-palm-9-eoyl-[acyl-carrier protein] + acyl carrier protein + CO2 in the cytosol. 3-oxoacyl-[acyl-carrier-protein] synthase (n-C16:1), encoded by acpS.
- acyl carrier protein + ATP + Hexadecanoate (n-C16:0) + 5.53784e-07 Pseudo-metabolite representing the preotein pool => AMP + Palmitoyl-ACP (n-C16:0ACP) + Diphosphate in the cytosol. acyl-[acyl-carrier-protein] synthetase  (n-C16:0), encoded by acpS.
- H+ + Malonyl-[acyl-carrier protein] + Palmitoyl-ACP (n-C16:0ACP) + 5.53784e-07 Pseudo-metabolite representing the preotein pool => 3-Oxooctadecanoyl-[acyl-carrier protein] + acyl carrier protein + CO2 in the cytosol. 3-oxoacyl-[acyl-carrier-protein] synthase (n-C18:0), encoded by acpS.
- acyl carrier protein + ATP + Hexadecenoate (n-C16:1) + 5.53784e-07 Pseudo-metabolite representing the preotein pool => AMP + cis-hexadec-9-enoyl-[acyl-carrier protein] (n-C16:1) + Diphosphate in the cytosol. acyl-[acyl-carrier-protein] synthetase  (n-C16:1), encoded by acpS.
- H+ + cis-hexadec-9-enoyl-[acyl-carrier protein] (n-C16:1) + Malonyl-[acyl-carrier protein] + 5.53784e-07 Pseudo-metabolite representing the preotein pool => 3-oxo-cis-vacc-11-enoyl-[acyl-carrier protein] + acyl carrier protein + CO2 in the cytosol. 3-oxoacyl-[acyl-carrier-protein] synthase (n-C18:1), encoded by acpS.
- acyl carrier protein + ATP + octadecenoate (n-C18:1) + 5.53784e-07 Pseudo-metabolite representing the preotein pool => AMP + cis-octadec-11-enoyl-[acyl-carrier protein] (n-C18:1) + Diphosphate in the cytosol. acyl-[acyl-carrier-protein] synthetase  (n-C18:1), encoded by acpS.
- Glycerol 3-phosphate + cis-octadec-11-enoyl-[acyl-carrier protein] (n-C18:1) + 0.485123 Pseudo-metabolite representing the preotein pool => 1-octadec-11-enoyl-sn-glycerol 3-phosphate + acyl carrier protein in the cytosol. glycerol-3-phosphate acyltransferase (C18:1) (EC 2.3.1.15), encoded by CGL_RS06955.
- acyl carrier protein + ATP + octadecanoate (n-C18:0) + 5.53784e-07 Pseudo-metabolite representing the preotein pool => AMP + Octadecanoyl-ACP (n-C18:0ACP) + Diphosphate in the cytosol. acyl-[acyl-carrier-protein] synthetase  (n-C18:0), encoded by acpS.
- Glycerol 3-phosphate + Octadecanoyl-ACP (n-C18:0ACP) + 0.485123 Pseudo-metabolite representing the preotein pool => 1-octadecanoyl-sn-glycerol 3-phosphate + acyl carrier protein in the cytosol. glycerol-3-phosphate acyltransferase (C18:0) (EC 2.3.1.15), encoded by CGL_RS06955.
- 1-octadecanoyl-sn-glycerol 3-phosphate + H2O + 9.6133e-06 Pseudo-metabolite representing the preotein pool => Glycerol 3-phosphate + H+ + octadecanoate (n-C18:0) in the cytosol. Lysophospholipase L1 (2-acylglycerophosphotidate, n-C18:0) (EC 3.1.1.5), encoded by CGL_RS00450.
- Glycerol 3-phosphate + Myristoyl-ACP (n-C14:0ACP) + 0.485123 Pseudo-metabolite representing the preotein pool => 1-tetradecanoyl-sn-glycerol 3-phosphate + acyl carrier protein in the cytosol. glycerol-3-phosphate acyltransferase (C14:0) (EC 2.3.1.15), encoded by CGL_RS06955.
- acyl carrier protein + ATP + Dodecanoate (n-C12:0) + 5.53784e-07 Pseudo-metabolite representing the preotein pool => AMP + Dodecanoyl-ACP (n-C12:0ACP) + Diphosphate in the cytosol. acyl-[acyl-carrier-protein] synthetase  (n-C12:0), encoded by acpS.
- Dodecanoyl-ACP (n-C12:0ACP) + H+ + Malonyl-[acyl-carrier protein] + 0.0239811 Pseudo-metabolite representing the preotein pool => 3-Oxotetradecanoyl-[acyl-carrier protein] + acyl carrier protein + CO2 in the cytosol. 3-oxoacyl-[acyl-carrier-protein] synthase (n-C14:0) (EC 2.3.1.41), encoded by acpS.
- acyl carrier protein + ATP + Decanoate (n-C10:0) + 0.256084 Pseudo-metabolite representing the preotein pool => AMP + Decanoyl-ACP (n-C10:0ACP) + Diphosphate in the cytosol. acyl-[acyl-carrier-protein] synthetase  (n-C10:0) (EC 6.2.1.20), encoded by acpS.
- Decanoyl-ACP (n-C10:0ACP) + H+ + Malonyl-[acyl-carrier protein] + 0.0239811 Pseudo-metabolite representing the preotein pool => 3-Oxododecanoyl-[acyl-carrier protein] + acyl carrier protein + CO2 in the cytosol. 3-oxoacyl-[acyl-carrier-protein] synthase (n-C12:0) (EC 2.3.1.41), encoded by acpS.
- acyl carrier protein + ATP + octanoate (n-C8:0) + 0.256084 Pseudo-metabolite representing the preotein pool => AMP + Octanoyl-ACP (n-C8:0ACP) + Diphosphate in the cytosol. acyl-[acyl-carrier-protein] synthetase  (n-C8:0) (EC 6.2.1.20), encoded by acpS.
- H+ + Malonyl-[acyl-carrier protein] + Octanoyl-ACP (n-C8:0ACP) + 7.4362e-06 Pseudo-metabolite representing the preotein pool => 3-Oxodecanoyl-[acyl-carrier protein] + acyl carrier protein + CO2 in the cytosol. 3-oxoacyl-[acyl-carrier-protein] synthase (n-C10:0) (EC 2.3.1.41), encoded by acpS.
- acyl carrier protein + Acetyl-CoA + 0.000840509 Pseudo-metabolite representing the preotein pool => Acetyl-ACP + CoA in the cytosol. Acetyl-CoA ACP transacylase (EC 2.3.1.38), encoded by CGL_RS06955.
- Acetyl-ACP + H+ + Malonyl-[acyl-carrier protein] + 0.0239811 Pseudo-metabolite representing the preotein pool => acyl carrier protein + Acetoacetyl-ACP + CO2 in the cytosol. beta-ketoacyl-ACP synthase (EC 2.3.1.41), encoded by acpS.
- acyl carrier protein + Malonyl-CoA + 0.000156276 Pseudo-metabolite representing the preotein pool => CoA + Malonyl-[acyl-carrier protein] in the cytosol. Malonyl-CoA-ACP transacylase (EC 2.3.1.39), encoded by CGL_RS06955.
- cis-dec-3-enoyl-[acyl-carrier protein] (n-C10:1) + H+ + Malonyl-[acyl-carrier protein] + 5.53784e-07 Pseudo-metabolite representing the preotein pool => 3-oxo-cis-dodec-5-enoyl-[acyl-carrier protein] + acyl carrier protein + CO2 in the cytosol. 3-oxoacyl-[acyl-carrier-protein] synthase (n-C12:1), encoded by acpS.
- acyl carrier protein + UDP-3-O-(3-hydroxytetradecanoyl)-N-acetylglucosamine + 0.00157418 Pseudo-metabolite representing the preotein pool => (R)-3-Hydroxytetradecanoyl-[acyl-carrier protein] + UDP-N-acetyl-D-glucosamine in the cytosol. UAGAAT_reverse_num1, encoded by CGL_RS06955.
- (R)-3-Hydroxytetradecanoyl-[acyl-carrier protein] + UDP-3-O-(3-hydroxytetradecanoyl)-D-glucosamine => acyl carrier protein + H+ + UDP-2,3-bis(3-hydroxytetradecanoyl)glucosamine in the cytosol. UDP-3-O-(3-hydroxymyristoyl)glucosamine acyltransferase (EC 2.3.1.119), encoded by CGL_RS06955.
- acyl carrier protein + ATP + tetradecanoate (n-C14:0) + 2.73298e-06 Pseudo-metabolite representing the preotein pool => AMP + Myristoyl-ACP (n-C14:0ACP) + Diphosphate in the cytosol. acyl-[acyl-carrier-protein] synthetase (n-C14:0), encoded by CGL_RS13375.
- H2O + Myristoyl-ACP (n-C14:0ACP) + 0.00308579 Pseudo-metabolite representing the preotein pool => acyl carrier protein + H+ + tetradecanoate (n-C14:0) in the cytosol. fatty-acyl-ACP hydrolase (EC 3.1.2.14), encoded by Cgl2254.
- acyl carrier protein + ATP + tetradecanoate (n-C14:0) + 2.45033e-06 Pseudo-metabolite representing the preotein pool => AMP + Myristoyl-ACP (n-C14:0ACP) + Diphosphate in the cytosol. acyl-[acyl-carrier-protein] synthetase (n-C14:0), encoded by Cgl2872.
- Glycerol 3-phosphate + 0.004 cis-hexadec-9-enoyl-[acyl-carrier protein] (n-C16:1) + 0.004 Myristoyl-ACP (n-C14:0ACP) + 0.01 Octadecanoyl-ACP (n-C18:0ACP) + 0.544 cis-octadec-11-enoyl-[acyl-carrier protein] (n-C18:1) + 0.438 Palmitoyl-ACP (n-C16:0ACP) => 1ag3p-SC + acyl carrier protein in the cytosol. AGPSC, no gene assigned.
- 1ag3p-SC + 0.004 cis-hexadec-9-enoyl-[acyl-carrier protein] (n-C16:1) + 0.004 Myristoyl-ACP (n-C14:0ACP) + 0.01 Octadecanoyl-ACP (n-C18:0ACP) + 0.544 cis-octadec-11-enoyl-[acyl-carrier protein] (n-C18:1) + 0.438 Palmitoyl-ACP (n-C16:0ACP) => acyl carrier protein + phosphatidate in the cytosol. PA, no gene assigned.
- acyl carrier protein + ATP + tetradecenoate (n-C14:1) + 2.73298e-06 Pseudo-metabolite representing the preotein pool => AMP + Diphosphate + cis-tetradec-7-enoyl-[acyl-carrier protein] (n-C14:1) in the cytosol. acyl-[acyl-carrier-protein] synthetase  (n-C14:1), encoded by CGL_RS13375.
- H2O + cis-tetradec-7-enoyl-[acyl-carrier protein] (n-C14:1) + 0.00308579 Pseudo-metabolite representing the preotein pool => acyl carrier protein + H+ + tetradecenoate (n-C14:1) in the cytosol. fatty-acyl-ACP hydrolase (EC 3.1.2.14), encoded by Cgl2254.
- acyl carrier protein + ATP + tetradecenoate (n-C14:1) + 2.45033e-06 Pseudo-metabolite representing the preotein pool => AMP + Diphosphate + cis-tetradec-7-enoyl-[acyl-carrier protein] (n-C14:1) in the cytosol. acyl-[acyl-carrier-protein] synthetase  (n-C14:1), encoded by Cgl2872.
- Glycerol 3-phosphate + cis-tetradec-7-enoyl-[acyl-carrier protein] (n-C14:1) + 0.485123 Pseudo-metabolite representing the preotein pool => 1-tetradec-7-enoyl-sn-glycerol 3-phosphate + acyl carrier protein in the cytosol. glycerol-3-phosphate acyltransferase (C14:1) (EC 2.3.1.15), encoded by CGL_RS06955.
- acyl carrier protein + ATP + Hexadecanoate (n-C16:0) + 2.73298e-06 Pseudo-metabolite representing the preotein pool => AMP + Palmitoyl-ACP (n-C16:0ACP) + Diphosphate in the cytosol. acyl-[acyl-carrier-protein] synthetase  (n-C16:0), encoded by CGL_RS13375.
- H2O + Palmitoyl-ACP (n-C16:0ACP) + 0.00308579 Pseudo-metabolite representing the preotein pool => acyl carrier protein + H+ + Hexadecanoate (n-C16:0) in the cytosol. fatty-acyl-ACP hydrolase (EC 3.1.2.14), encoded by Cgl2254.
- acyl carrier protein + ATP + Hexadecanoate (n-C16:0) + 2.45033e-06 Pseudo-metabolite representing the preotein pool => AMP + Palmitoyl-ACP (n-C16:0ACP) + Diphosphate in the cytosol. acyl-[acyl-carrier-protein] synthetase  (n-C16:0), encoded by Cgl2872.
- Glycerol 3-phosphate + Palmitoyl-ACP (n-C16:0ACP) + 0.485123 Pseudo-metabolite representing the preotein pool => 1-hexadecanoyl-sn-glycerol 3-phosphate + acyl carrier protein in the cytosol. glycerol-3-phosphate acyltransferase (C16:0) (EC 2.3.1.15), encoded by CGL_RS06955.
- acyl carrier protein + ATP + Hexadecenoate (n-C16:1) + 2.73298e-06 Pseudo-metabolite representing the preotein pool => AMP + cis-hexadec-9-enoyl-[acyl-carrier protein] (n-C16:1) + Diphosphate in the cytosol. acyl-[acyl-carrier-protein] synthetase  (n-C16:1), encoded by CGL_RS13375.
- H2O + cis-hexadec-9-enoyl-[acyl-carrier protein] (n-C16:1) + 0.00308579 Pseudo-metabolite representing the preotein pool => acyl carrier protein + H+ + Hexadecenoate (n-C16:1) in the cytosol. fatty-acyl-ACP hydrolase (EC 3.1.2.14), encoded by Cgl2254.
- acyl carrier protein + ATP + Hexadecenoate (n-C16:1) + 2.45033e-06 Pseudo-metabolite representing the preotein pool => AMP + cis-hexadec-9-enoyl-[acyl-carrier protein] (n-C16:1) + Diphosphate in the cytosol. acyl-[acyl-carrier-protein] synthetase  (n-C16:1), encoded by Cgl2872.
- Glycerol 3-phosphate + cis-hexadec-9-enoyl-[acyl-carrier protein] (n-C16:1) + 0.485123 Pseudo-metabolite representing the preotein pool => 1-hexadec-9-enoyl-sn-glycerol 3-phosphate + acyl carrier protein in the cytosol. glycerol-3-phosphate acyltransferase (C16:1) (EC 2.3.1.15), encoded by CGL_RS06955.
- acyl carrier protein + ATP + octadecenoate (n-C18:1) + 2.73298e-06 Pseudo-metabolite representing the preotein pool => AMP + cis-octadec-11-enoyl-[acyl-carrier protein] (n-C18:1) + Diphosphate in the cytosol. acyl-[acyl-carrier-protein] synthetase  (n-C18:1), encoded by CGL_RS13375.
- 0.012 cis-hexadec-9-enoyl-[acyl-carrier protein] (n-C16:1) + 0.007 Myristoyl-ACP (n-C14:0ACP) + 0.009 Octadecanoyl-ACP (n-C18:0ACP) + 0.521 cis-octadec-11-enoyl-[acyl-carrier protein] (n-C18:1) + 0.437 Palmitoyl-ACP (n-C16:0ACP) + 0.014 cis-tetradec-7-enoyl-[acyl-carrier protein] (n-C14:1) => acyl carrier protein + freemyco in the cytosol. FREEMYCOLICACID_Ass, no gene assigned.
- acyl carrier protein + ATP + octadecenoate (n-C18:1) + 2.45033e-06 Pseudo-metabolite representing the preotein pool => AMP + cis-octadec-11-enoyl-[acyl-carrier protein] (n-C18:1) + Diphosphate in the cytosol. acyl-[acyl-carrier-protein] synthetase  (n-C18:1), encoded by Cgl2872.
- Glycerol 3-phosphate + cis-octadec-11-enoyl-[acyl-carrier protein] (n-C18:1) + 0.340562 Pseudo-metabolite representing the preotein pool => 1-octadec-11-enoyl-sn-glycerol 3-phosphate + acyl carrier protein in the cytosol. glycerol-3-phosphate acyltransferase (C18:1) (EC 2.3.1.15), encoded by Cgl2254.
- acyl carrier protein + ATP + octadecanoate (n-C18:0) + 2.73298e-06 Pseudo-metabolite representing the preotein pool => AMP + Octadecanoyl-ACP (n-C18:0ACP) + Diphosphate in the cytosol. acyl-[acyl-carrier-protein] synthetase  (n-C18:0), encoded by CGL_RS13375.
- Glycerol 3-phosphate + Octadecanoyl-ACP (n-C18:0ACP) + 0.340562 Pseudo-metabolite representing the preotein pool => 1-octadecanoyl-sn-glycerol 3-phosphate + acyl carrier protein in the cytosol. glycerol-3-phosphate acyltransferase (C18:0) (EC 2.3.1.15), encoded by Cgl2254.
- 1-octadecanoyl-sn-glycerol 3-phosphate + H2O + 8.93352e-06 Pseudo-metabolite representing the preotein pool => Glycerol 3-phosphate + H+ + octadecanoate (n-C18:0) in the cytosol. Lysophospholipase L1 (2-acylglycerophosphotidate, n-C18:0) (EC 3.1.1.5), encoded by CGL_RS00455.
- Dodecanoyl-ACP (n-C12:0ACP) + Glycerol 3-phosphate + 0.340562 Pseudo-metabolite representing the preotein pool => 1-dodecanoyl-sn-glycerol 3-phosphate + acyl carrier protein in the cytosol. glycerol-3-phosphate acyltransferase (C12:0) (EC 2.3.1.15), encoded by Cgl2254.
- acyl carrier protein + ATP + octadecanoate (n-C18:0) + 2.45033e-06 Pseudo-metabolite representing the preotein pool => AMP + Octadecanoyl-ACP (n-C18:0ACP) + Diphosphate in the cytosol. acyl-[acyl-carrier-protein] synthetase  (n-C18:0), encoded by Cgl2872.
- Glycerol 3-phosphate + Octadecanoyl-ACP (n-C18:0ACP) => 1-octadecanoyl-sn-glycerol 3-phosphate + acyl carrier protein in the cytosol. glycerol-3-phosphate acyltransferase (C18:0) (EC 2.3.1.15), encoded by cg3050.
- acyl carrier protein + ATP + Dodecanoate (n-C12:0) + 2.73298e-06 Pseudo-metabolite representing the preotein pool => AMP + Dodecanoyl-ACP (n-C12:0ACP) + Diphosphate in the cytosol. acyl-[acyl-carrier-protein] synthetase  (n-C12:0), encoded by CGL_RS13375.
- Dodecanoyl-ACP (n-C12:0ACP) + H2O + 0.00308579 Pseudo-metabolite representing the preotein pool => acyl carrier protein + Dodecanoate (n-C12:0) + H+ in the cytosol. fatty-acyl-ACP hydrolase (EC 3.1.2.14), encoded by Cgl2254.
- acyl carrier protein + ATP + Dodecanoate (n-C12:0) + 2.45033e-06 Pseudo-metabolite representing the preotein pool => AMP + Dodecanoyl-ACP (n-C12:0ACP) + Diphosphate in the cytosol. acyl-[acyl-carrier-protein] synthetase  (n-C12:0), encoded by Cgl2872.
- Dodecanoyl-ACP (n-C12:0ACP) + H+ + Malonyl-[acyl-carrier protein] + 0.118349 Pseudo-metabolite representing the preotein pool => 3-Oxotetradecanoyl-[acyl-carrier protein] + acyl carrier protein + CO2 in the cytosol. 3-oxoacyl-[acyl-carrier-protein] synthase (n-C14:0) (EC 2.3.1.41), encoded by CGL_RS13375.
- acyl carrier protein + ATP + Decanoate (n-C10:0) + 1.2638 Pseudo-metabolite representing the preotein pool => AMP + Decanoyl-ACP (n-C10:0ACP) + Diphosphate in the cytosol. acyl-[acyl-carrier-protein] synthetase  (n-C10:0) (EC 6.2.1.20), encoded by CGL_RS13375.
- Decanoyl-ACP (n-C10:0ACP) + H2O + 0.00308579 Pseudo-metabolite representing the preotein pool => acyl carrier protein + Decanoate (n-C10:0) + H+ in the cytosol. fatty-acyl-ACP hydrolase (EC 3.1.2.14), encoded by Cgl2254.
- acyl carrier protein + ATP + Decanoate (n-C10:0) + 1.1331 Pseudo-metabolite representing the preotein pool => AMP + Decanoyl-ACP (n-C10:0ACP) + Diphosphate in the cytosol. acyl-[acyl-carrier-protein] synthetase  (n-C10:0) (EC 6.2.1.20), encoded by Cgl2872.
- Decanoyl-ACP (n-C10:0ACP) + H+ + Malonyl-[acyl-carrier protein] + 0.118349 Pseudo-metabolite representing the preotein pool => 3-Oxododecanoyl-[acyl-carrier protein] + acyl carrier protein + CO2 in the cytosol. 3-oxoacyl-[acyl-carrier-protein] synthase (n-C12:0) (EC 2.3.1.41), encoded by CGL_RS13375.
- acyl carrier protein + ATP + octanoate (n-C8:0) + 1.2638 Pseudo-metabolite representing the preotein pool => AMP + Octanoyl-ACP (n-C8:0ACP) + Diphosphate in the cytosol. acyl-[acyl-carrier-protein] synthetase  (n-C8:0) (EC 6.2.1.20), encoded by CGL_RS13375.
- H2O + Octanoyl-ACP (n-C8:0ACP) + 0.00308579 Pseudo-metabolite representing the preotein pool => acyl carrier protein + H+ + octanoate (n-C8:0) in the cytosol. fatty-acyl-ACP hydrolase (EC 3.1.2.14), encoded by Cgl2254.
- acyl carrier protein + ATP + octanoate (n-C8:0) + 1.1331 Pseudo-metabolite representing the preotein pool => AMP + Octanoyl-ACP (n-C8:0ACP) + Diphosphate in the cytosol. acyl-[acyl-carrier-protein] synthetase  (n-C8:0) (EC 6.2.1.20), encoded by Cgl2872.
- H+ + Malonyl-[acyl-carrier protein] + Octanoyl-ACP (n-C8:0ACP) + 0.118349 Pseudo-metabolite representing the preotein pool => 3-Oxodecanoyl-[acyl-carrier protein] + acyl carrier protein + CO2 in the cytosol. 3-oxoacyl-[acyl-carrier-protein] synthase (n-C10:0) (EC 2.3.1.41), encoded by CGL_RS13375.
- acyl carrier protein + Acetyl-CoA + 0.000590047 Pseudo-metabolite representing the preotein pool => Acetyl-ACP + CoA in the cytosol. Acetyl-CoA ACP transacylase (EC 2.3.1.38), encoded by Cgl2254.
- Acetyl-ACP + CoA + 0.000840509 Pseudo-metabolite representing the preotein pool => acyl carrier protein + Acetyl-CoA in the cytosol. ACOATA_reverse_num1, encoded by CGL_RS06955.
- acyl carrier protein + Acetyl-CoA => Acetyl-ACP + CoA in the cytosol. Acetyl-CoA ACP transacylase (EC 2.3.1.38), encoded by cg3050.
- Acetyl-ACP + H+ + Malonyl-[acyl-carrier protein] + 0.118349 Pseudo-metabolite representing the preotein pool => acyl carrier protein + Acetoacetyl-ACP + CO2 in the cytosol. beta-ketoacyl-ACP synthase (EC 2.3.1.41), encoded by CGL_RS13375.
- acyl carrier protein + Acetyl-CoA + 0.00064376 Pseudo-metabolite representing the preotein pool => Acetyl-ACP + CoA in the cytosol. Acetyl-CoA ACP transacylase (EC 2.3.1.38), encoded by tmaT.
- Acetyl-ACP + H+ + Malonyl-[acyl-carrier protein] + 0.106109 Pseudo-metabolite representing the preotein pool => acyl carrier protein + Acetoacetyl-ACP + CO2 in the cytosol. beta-ketoacyl-ACP synthase (EC 2.3.1.41), encoded by Cgl2872.
- acyl carrier protein + Acetyl-CoA + 0.00052823 Pseudo-metabolite representing the preotein pool => Acetyl-ACP + CoA in the cytosol. Acetyl-CoA ACP transacylase (EC 2.3.1.38), encoded by CGL_RS14400.
- Acetyl-ACP + CoA + 0.000590047 Pseudo-metabolite representing the preotein pool => acyl carrier protein + Acetyl-CoA in the cytosol. ACOATA_reverse_num2, encoded by Cgl2254.
- acyl carrier protein + Malonyl-CoA + 0.000109708 Pseudo-metabolite representing the preotein pool => CoA + Malonyl-[acyl-carrier protein] in the cytosol. Malonyl-CoA-ACP transacylase (EC 2.3.1.39), encoded by Cgl2254.
- cis-dodec-5-enoyl-[acyl-carrier protein] (n-C12:1) + H+ + Malonyl-[acyl-carrier protein] + 5.53784e-07 Pseudo-metabolite representing the preotein pool => 3-oxo-cis-myristol-7-eoyl-[acyl-carrier protein] + acyl carrier protein + CO2 in the cytosol. 3-oxoacyl-[acyl-carrier-protein] synthase (n-C14:1), encoded by acpS.
- acyl carrier protein + Malonyl-CoA => CoA + Malonyl-[acyl-carrier protein] in the cytosol. Malonyl-CoA-ACP transacylase (EC 2.3.1.39), encoded by cg3050.
- Butyryl-ACP (n-C4:0ACP) + H+ + Malonyl-[acyl-carrier protein] + 7.4362e-06 Pseudo-metabolite representing the preotein pool => 3-Oxohexanoyl-[acyl-carrier protein] + acyl carrier protein + CO2 in the cytosol. 3-oxoacyl-[acyl-carrier-protein] synthase (n-C6:0) (EC 2.3.1.41), encoded by acpS.
- acyl carrier protein + Malonyl-CoA + 0.000119695 Pseudo-metabolite representing the preotein pool => CoA + Malonyl-[acyl-carrier protein] in the cytosol. Malonyl-CoA-ACP transacylase (EC 2.3.1.39), encoded by tmaT.
- H+ + Hexanoyl-ACP (n-C6:0ACP) + Malonyl-[acyl-carrier protein] + 5.53784e-07 Pseudo-metabolite representing the preotein pool => 3-Oxooctanoyl-[acyl-carrier protein] + acyl carrier protein + CO2 in the cytosol. 3-oxoacyl-[acyl-carrier-protein] synthase (n-C8:0), encoded by acpS.
- acyl carrier protein + Malonyl-CoA + 9.82141e-05 Pseudo-metabolite representing the preotein pool => CoA + Malonyl-[acyl-carrier protein] in the cytosol. Malonyl-CoA-ACP transacylase (EC 2.3.1.39), encoded by CGL_RS14400.
- Acetyl-CoA + H+ + Malonyl-[acyl-carrier protein] + 0.000394659 Pseudo-metabolite representing the preotein pool => Acetoacetyl-ACP + CO2 + CoA in the cytosol. beta-ketoacyl-ACP synthase (2) (EC 2.3.1.180), encoded by acpS.
- CoA + Malonyl-[acyl-carrier protein] + 0.000156276 Pseudo-metabolite representing the preotein pool => acyl carrier protein + Malonyl-CoA in the cytosol. MCOATA_reverse_num1, encoded by CGL_RS06955.
- acyl carrier protein + UDP-3-O-(3-hydroxytetradecanoyl)-N-acetylglucosamine + 0.00110509 Pseudo-metabolite representing the preotein pool => (R)-3-Hydroxytetradecanoyl-[acyl-carrier protein] + UDP-N-acetyl-D-glucosamine in the cytosol. UAGAAT_reverse_num2, encoded by Cgl2254.
- (R)-3-Hydroxytetradecanoyl-[acyl-carrier protein] + UDP-N-acetyl-D-glucosamine + 0.00157418 Pseudo-metabolite representing the preotein pool => acyl carrier protein + UDP-3-O-(3-hydroxytetradecanoyl)-N-acetylglucosamine in the cytosol. UDP-N-acetylglucosamine acyltransferase (EC 2.3.1.129), encoded by CGL_RS06955.
- acyl carrier protein + UDP-3-O-(3-hydroxytetradecanoyl)-N-acetylglucosamine => (R)-3-Hydroxytetradecanoyl-[acyl-carrier protein] + UDP-N-acetyl-D-glucosamine in the cytosol. UAGAAT_reverse_num3, encoded by cg3050.
- (R)-3-Hydroxytetradecanoyl-[acyl-carrier protein] + NADP+ + 0.000117835 Pseudo-metabolite representing the preotein pool => 3-Oxotetradecanoyl-[acyl-carrier protein] + H+ + NADPH in the cytosol. 3OAR140_reverse, encoded by CGL_RS01500 and CGL_RS03705.
- (R)-3-Hydroxytetradecanoyl-[acyl-carrier protein] + UDP-3-O-(3-hydroxytetradecanoyl)-D-glucosamine => acyl carrier protein + H+ + UDP-2,3-bis(3-hydroxytetradecanoyl)glucosamine in the cytosol. UDP-3-O-(3-hydroxymyristoyl)glucosamine acyltransferase (EC 2.3.1.119), encoded by Cgl2254.
- acyl carrier protein + UDP-3-O-(3-hydroxytetradecanoyl)-N-acetylglucosamine + 0.00120569 Pseudo-metabolite representing the preotein pool => (R)-3-Hydroxytetradecanoyl-[acyl-carrier protein] + UDP-N-acetyl-D-glucosamine in the cytosol. UAGAAT_reverse_num4, encoded by tmaT.
- (R)-3-Hydroxytetradecanoyl-[acyl-carrier protein] + UDP-3-O-(3-hydroxytetradecanoyl)-D-glucosamine => acyl carrier protein + H+ + UDP-2,3-bis(3-hydroxytetradecanoyl)glucosamine in the cytosol. UDP-3-O-(3-hydroxymyristoyl)glucosamine acyltransferase (EC 2.3.1.119), encoded by cg3050.
- acyl carrier protein + UDP-3-O-(3-hydroxytetradecanoyl)-N-acetylglucosamine + 0.000989317 Pseudo-metabolite representing the preotein pool => (R)-3-Hydroxytetradecanoyl-[acyl-carrier protein] + UDP-N-acetyl-D-glucosamine in the cytosol. UAGAAT_reverse_num5, encoded by CGL_RS14400.
- (R)-3-Hydroxytetradecanoyl-[acyl-carrier protein] + UDP-3-O-(3-hydroxytetradecanoyl)-D-glucosamine => acyl carrier protein + H+ + UDP-2,3-bis(3-hydroxytetradecanoyl)glucosamine in the cytosol. UDP-3-O-(3-hydroxymyristoyl)glucosamine acyltransferase (EC 2.3.1.119), encoded by tmaT.